Nicotinate and nicotinamide metabolism in Capnocytophaga ochracea DSM 7271
Subsystem of 521097.5 (emmamglass/PATHGENN), a genome-scale metabolic model of Capnocytophaga ochracea DSM 7271. It holds 14 reactions and 15 genes.
The model file names no subsystems; reactions are grouped by the subsystem or pathway that their identifiers have in BiGG, VMH, KEGG or MetaCyc, so a group may be only a fragment of its pathway.
Gene identifiers with a prefix, such as chg:AXF12_07005, appear to be sequence matches in KEGG and can belong to other species.

1. NAD diphosphatase (rxn38181_c), EC 3.6.1.22, 3.6.1.9
   H2O + NAD -> Nicotinamide ribonucleotide + AMP + 2 H+  (cytosol)
   Genes: chg:AXF12_07005

2. Atp:Nicotinamide-Nucleotide Adenylyltransferase, Nucleus (rxn35311_c), EC 2.7.7.1, 2.7.7.18
   ATP + Nicotinamide ribonucleotide <-> NAD + PPi  (cytosol)
   Genes: coc:Coch_2169 or bba:Bd3846 or lul:LPB138_12800

3. Nicotinamide ribonucleotide phosphohydrolase (rxn30860_c), EC 3.1.3.5
   H2O + Nicotinamide ribonucleotide <-> N-Ribosylnicotinamide + Phosphate  (cytosol)
   Genes: coc:Coch_1351 or rai:RA0C_0648 or coc:Coch_1793 or mdv:C5Q96_06450 or ibu:IB211_02953c

4. N-Ribosylnicotinamide:orthophosphate ribosyltransferase (rxn01646_c), EC 2.4.2.1
   Phosphate + N-Ribosylnicotinamide <-> Nicotinamide + H+ + Ribose 1-phosphate  (cytosol)
   Genes: coc:Coch_1936

5. Nicotinamidase (rxn38280_c), EC 3.5.1.19, 3.5.1.4
   H2O + Nicotinamide <-> NH3 + Niacin  (cytosol)
   Genes: coc:Coch_2050

6. Nicotinate Phosphoribosyltransferase (rxn31946_c), EC 2.4.2.11
   PPi + Nicotinate ribonucleotide <-> PRPP + Niacin  (cytosol)
   Genes: coc:Coch_0338

7. Nicotinate D-ribonucleoside:orthophosphate ribosyltransferase (rxn01647_c), EC 2.4.2.1
   Nicotinate D-ribonucleoside + Phosphate <-> H+ + Niacin + Ribose 1-phosphate  (cytosol)
   Genes: coc:Coch_1936

8. ATP:N-ribosylnicotinamide 5'-phosphotransferase (rxn01671_c), EC 2.7.1.22
   ATP + N-Ribosylnicotinamide <-> ADP + H+ + Nicotinamide ribonucleotide  (cytosol)
   Genes: lul:LPB138_12800

9. Rxnbwi-19.X (rxn38696_c), EC 2.7.1.23
   ATP + NAD <-> NADP + ADP + H+  (cytosol)
   Genes: coc:Coch_0669

10. Quinolinate Synthase (rxn20661_c), EC 2.5.1.72
   Iminoaspartate + Glycerone-phosphate -> Quinolinate + 2 H2O + Phosphate + H+  (cytosol)
   Genes: saga:M5M_19155

11. Deamino-NAD+ nucleotidohydrolase (rxn02154_c), EC 3.6.1.22, 3.6.1.9
   Deamido-NAD + H2O <-> Nicotinate ribonucleotide + AMP + 2 H+  (cytosol)
   Genes: chg:AXF12_07005

12. Atp:Nicotinamide-Nucleotide Adenylyltransferase, Nucleus (rxn35310_c), EC 2.7.7.1, 2.7.7.18
   ATP + Nicotinate ribonucleotide -> PPi + Deamido-NAD  (cytosol)
   Genes: coc:Coch_2169 or bba:Bd3846 or lul:LPB138_12800

13. Nad(+) Synthetase (rxn32216_c), EC 6.3.1.5, 6.3.5.1
   ATP + NH3 + Deamido-NAD -> NAD + PPi + AMP + 2 H+  (cytosol)
   Genes: coc:Coch_0918

14. Nicotinate D-ribonucleotide phosphohydrolase (rxn02400_c), EC 3.1.3.5
   H2O + Nicotinate ribonucleotide -> Nicotinate D-ribonucleoside + Phosphate  (cytosol)
   Genes: coc:Coch_1351 or rai:RA0C_0648 or coc:Coch_1793 or mdv:C5Q96_06450 or ibu:IB211_02953c